AGORA2 Escherichia coli NE098: Folate metabolism
Organism: Escherichia coli NE098
29 reactions and 32 genes.

1. 4-amino-4-deoxychorismate synthase (ADCS), EC 2.6.1.85
   chorismate + L-glutamine -> 4-amino-4-deoxychorismate + L-glutamate  (cytosol)
   Genes: 1005486.3.2489_22.peg or 1005486.3.4219_21.peg

2. 4-aminobenzoate synthase (ADCL), EC 4.1.3.38
   4-amino-4-deoxychorismate -> 4-Aminobenzoate + proton + Pyruvate  (cytosol)
   Genes: 1005486.3.1552.peg

3. dihydropteroate synthase (DHPS), EC 2.5.1.15
   2-Amino-4-hydroxy-6-hydroxymethyl-7,8-dihydropteridine + 4-Aminobenzoate -> Dihydropteroate + Water  (cytosol)
   Genes: (BC02_RS21405 or WP_000764731.1) or WP_000445231.1

4. dihydrofolate synthase (DHFS), EC 6.3.2.12
   ATP + Dihydropteroate + L-glutamate -> ADP + 7,8-Dihydrofolate + proton + hydrogenphosphate  (cytosol)
   Genes: 1005486.3.3100_11_19.peg

5. dihydrofolate reductase (DHFOR2), EC 1.5.1.3
   7,8-Dihydrofolate + Nicotinamide adenine dinucleotide phosphate <-> Folate + Nicotinamide adenine dinucleotide phosphate - reduced  (cytosol)
   Genes: BC02_RS12370 or (WP_000624372.1 or BC02_RS00950)

6. Dihydrofolate Reductase (DHFR), EC 1.5.1.3
   7,8-Dihydrofolate + proton + Nicotinamide adenine dinucleotide phosphate - reduced <-> Nicotinamide adenine dinucleotide phosphate + 5,6,7,8-Tetrahydrofolate  (cytosol)
   Genes: 1005486.3.176_12.peg

7. 5-Formyltetrahydrofolate:L-glutamate N-formiminotransferase (5MTHFGLUNFT)
   5-formyltetrahydrofolate(2-) + L-glutamate <-> proton + N-Formyl-L-glutamate + 5,6,7,8-Tetrahydrofolate  (cytosol)
   Genes: BC02_RS21915 or WP_000004459.1

8. TetrahydrofolateL-glutamate gamma-ligase (ADP-forming) (FPGS_tm), EC 6.3.2.17
   ATP + L-glutamate + 5,6,7,8-Tetrahydrofolate -> ADP + proton + hydrogenphosphate + Tetrahydrofolyl-[Glu](2)  (cytosol)
   Genes: 1005486.3.3100_11_19.peg

9. Glutamate formiminotransferase (EC 2.1.2.5) @ Glutamate formyltransferase (GLUFORT)
   5-Formiminotetrahydrofolate + L-glutamate <-> N-Formimidoyl-L-glutamate + proton + 5,6,7,8-Tetrahydrofolate  (cytosol)
   Genes: WP_000004459.1 or BC02_RS21915

10. Glycine Cleavage System (GLYCL), EC 2.1.2.10
   Glycine + Nicotinamide adenine dinucleotide + 5,6,7,8-Tetrahydrofolate -> Carbon dioxide + 5,10-Methylenetetrahydrofolate + Nicotinamide adenine dinucleotide - reduced + Ammonium  (cytosol)
   Genes: WP_001028610.1 or BC02_RS17850

11. methylenetetrahydrofolate reductase NADPH2 (METFR), EC 1.5.1.20
   5-Methyltetrahydrofolate + Nicotinamide adenine dinucleotide phosphate <-> 2 proton + 5,10-Methylenetetrahydrofolate + Nicotinamide adenine dinucleotide phosphate - reduced  (cytosol)
   Genes: WP_001008791.1 or BC02_RS25750

12. Methylenetetrahydrofolate Dehydrogenase (NADP) (MTHFD), EC 1.5.1.5
   5,10-Methylenetetrahydrofolate + Nicotinamide adenine dinucleotide phosphate <-> 5,10-Methenyltetrahydrofolate + Nicotinamide adenine dinucleotide phosphate - reduced  (cytosol)
   Genes: BC02_RS03790 and BC02_RS03790

13. aminomethyltransferase (FOMETR)
   5-formyltetrahydrofolate(2-) + proton <-> Water + 5,10-Methenyltetrahydrofolate  (cytosol)
   Genes: BC02_RS17850 or WP_001028610.1

14. Methenyltetrahydrofolate Cyclohydrolase (MTHFC), EC 3.5.4.9
   Water + 5,10-Methenyltetrahydrofolate <-> 10-Formyltetrahydrofolate + proton  (cytosol)
   Genes: BC02_RS03790 and BC02_RS03790

15. Folylpolyglutamate Synthetase (10Fthf) (FPGS7), EC 6.3.2.17
   10-Formyltetrahydrofolate + ATP + 4 L-glutamate -> 10-formyltetrahydrofolate-[Glu](5) + ADP + 3 Water + proton + hydrogenphosphate  (cytosol)
   Genes: BC02_RS16610 and BC02_RS16610

16. formyltetrahydrofolate deformylase (FTHFD), EC 3.5.1.10
   10-Formyltetrahydrofolate + Water -> Formate + proton + 5,6,7,8-Tetrahydrofolate  (cytosol)
   Genes: WP_000555853.1 or BC02_RS09500

17. rxn03005 (THFHL)
   N2-Formyl-N1-(5-phospho-D-ribosyl)glycinamide + 2 proton + 5,6,7,8-Tetrahydrofolate <-> N1-(5-Phospho-D-ribosyl)glycinamide + Water + 5,10-Methenyltetrahydrofolate  (cytosol)
   Genes: WP_001028610.1 or BC02_RS17850

18. dihydropteroate synthase (FOLD3), EC 2.5.1.15
   2-Amino-4-hydroxy-6-hydroxymethyl-7,8-dihydropteridine diphosphate + 4-Aminobenzoate -> Dihydropteroate + Diphosphate  (cytosol)
   Genes: 1005486.3.4061.peg

19. alkaline phosphatase (Dihydroneopterin) (AKP1), EC 3.1.3.1
   7,8-dihydroneopterin 3-triphosphate(4-) + 3 Water -> Dihydroneopterin + 2 proton + 3 hydrogenphosphate  (cytosol)
   Genes: WP_001301493.1 or BC02_RS02985

20. dihydroneopterin aldolase (DHNPA), EC 4.1.2.25
   Dihydroneopterin -> 2-Amino-4-hydroxy-6-hydroxymethyl-7,8-dihydropteridine + glycolaldehyde  (cytosol)
   Genes: 1005486.3.3938_7.peg

21. 2-amino-4-hydroxy-6-hydroxymethyldihydropteridine diphosphokinase (HPPK), EC 2.7.6.3
   2-Amino-4-hydroxy-6-hydroxymethyl-7,8-dihydropteridine + ATP -> 2-Amino-4-hydroxy-6-hydroxymethyl-7,8-dihydropteridine diphosphate + AMP + proton  (cytosol)
   Genes: 1005486.3.273.peg

22. Meso-diaminopimelate D-dehydrogenase (DAPMDH), EC 1.4.1.16
   meso-2,6-Diaminoheptanedioate + Water + Nicotinamide adenine dinucleotide phosphate <-> proton + L-2-Amino-6-oxopimelate + Nicotinamide adenine dinucleotide phosphate - reduced + Ammonium  (cytosol)
   Genes: 1005486.3.3681.peg

23. Dihydroneopterin triphosphate pyrophosphatase (DNTPPA), EC 3.6.1.-
   7,8-dihydroneopterin 3-triphosphate(4-) + Water -> Dihydroneopterin monophosphate + proton + Diphosphate  (cytosol)

24. Dihydroneopterin monophosphate dephosphorylase (DNMPPA), EC 3.6.1.-
   Dihydroneopterin monophosphate + Water -> Dihydroneopterin + hydrogenphosphate  (cytosol)

25. 5-Formethyltetrahydrofolate Cyclo-Ligase (FTHFCL), EC 6.3.3.2
   5-formyltetrahydrofolate(2-) + ATP -> ADP + 5,10-Methenyltetrahydrofolate + hydrogenphosphate  (cytosol)
   Genes: WP_000192748.1 or BC02_RS20005

26. GTP 7, 8-8, 9-Dihydrolase (r0120), EC 3.5.4.16
   GTP + Water -> Formamidopyrimidine nucleoside triphosphate  (cytosol)
   Genes: BC02_RS15805 or (BC02_RS24260 or WP_001065705.1)

27. Formamidopyrimidine Nucleoside Triphosphate 7, 8-8, 9-Dihydrolase (r0775), EC 3.5.4.16
   Formamidopyrimidine nucleoside triphosphate + Water -> 2,5-Diaminopyrimidine nucleoside triphosphate + Formate + proton  (cytosol)
   Genes: BC02_RS15805 or (WP_001065705.1 or BC02_RS24260)

28. GTP 7, 8-8, 9-Dihydrolase (r0777), EC 3.5.4.16
   2,5-Diaminopyrimidine nucleoside triphosphate -> 2,5-Diamino-6-(5-triphosphoryl-3,4-trihydroxy-2-oxopentyl)- amino-4-oxopyrimidine  (cytosol)
   Genes: BC02_RS15805 or (BC02_RS24260 or WP_001065705.1)

29. 2-Amino-4-Hydroxy-6- (Erythro-1, 2, 3-Trihydroxypropyl) Dihydropteridine Triphosphate 7, 8-8, 9-Dihydrolase (r0708), EC 3.5.4.16
   7,8-dihydroneopterin 3-triphosphate(4-) + Water -> 2,5-Diamino-6-(5-triphosphoryl-3,4-trihydroxy-2-oxopentyl)- amino-4-oxopyrimidine  (cytosol)
   Genes: BC02_RS15805 or (BC02_RS24260 or WP_001065705.1)

Genes: BC02_RS21915, WP_000004459.1, 1005486.3.1552.peg, 1005486.3.2489_22.peg, 1005486.3.4219_21.peg, WP_001301493.1, BC02_RS02985, 1005486.3.3681.peg, BC02_RS12370, WP_000624372.1, BC02_RS00950, 1005486.3.176_12.peg, 1005486.3.3100_11_19.peg, 1005486.3.3938_7.peg, BC02_RS21405, WP_000764731.1, WP_000445231.1, 1005486.3.4061.peg, BC02_RS17850, WP_001028610.1, BC02_RS16610, WP_000192748.1, BC02_RS20005, WP_000555853.1, BC02_RS09500, 1005486.3.273.peg, WP_001008791.1, BC02_RS25750, BC02_RS03790, BC02_RS15805, BC02_RS24260, WP_001065705.1